Glycerophospholipid metabolism in Buchnera aphidicola subsp. Acyrthosiphon pisum (strain Tuc7)
Subsystem of Path2Models BMID000000141892, a genome-scale metabolic model of Buchnera aphidicola subsp. Acyrthosiphon pisum (strain Tuc7). It holds 2 reactions and 2 genes.
The model assigns no subsystems; reactions are grouped by the KEGG pathway of their KEGG reaction, so a group may be only a fragment of its pathway. Arrows are two-way because the pipeline did not curate directions.

1. CDP-diacylglycerol:phosphatidylglycerol 3-phosphatidyltransferase, EC 2.7.8.-, 2.7.8.5
   H(+) + CMP + a cardiolipin ⇌ a CDP-diacylglycerol + sn-glycerol 3-phosphate(2-)  (intracellular)
   Genes: BUAPTUC7_270

2. R07390, EC 2.7.8.-
   alditol + a cardiolipin ⇌ 2 sn-glycerol 3-phosphate(2-)  (intracellular)
   Genes: BUAPTUC7_270 or MetaCyc_BU273_MONOMER